One subsystem of AGORA2 Acinetobacter baumannii ABIsac ColiR, a genome-scale metabolic model of Acinetobacter baumannii ABIsac ColiR, version 2.01: 13 reactions and 8 genes.

- ATP + Cobinamide + proton <=> Adenosyl cobinamide + triphosphate(5-) in the cytosol. Cobinamide adenyltransferase (EC 2.5.1.17), no gene assigned. MetaNetX MNXR81868.
- Adenosyl cobinamide + ATP => Adenosyl cobinamide phosphate + ADP + proton in the cytosol. Adenosyl cobinamide kinase (EC 2.7.1.156), encoded by BN50_RS08785. MetaNetX MNXR81559.
- Adenosyl cobinamide phosphate + GTP + proton => Adenosine-GDP-cobinamide + Diphosphate in the cytosol. Adenosyl cobinamide phosphate guanyltransferase (EC 2.7.1.156), encoded by 1200351.3.1720_35.peg. MetaNetX MNXR356.
- Adenosine-GDP-cobinamide + N1-(alpha-D-ribosyl)-5,6-dimethylbenzimidazole => Adenosylcobalamin + GMP + proton in the cytosol. Adenosylcobalamin 5-phosphate synthase (EC 3.1.3.73), encoded by 1200351.3.1724_38.peg. MetaNetX MNXR81563.
- Adenosyl cobinamide + GTP => Adenosyl cobinamide phosphate + GDP + proton in the cytosol. Adenosyl cobinamide kinase (GTP) (EC 2.7.1.156), encoded by BN50_RS08785. MetaNetX MNXR85460.
- 2 S-Adenosyl-L-methionine + Coproporphyrinogen III => 2 Carbon dioxide + 2 5-Deoxyadenosine + 2 L-methionine + Protoporphyrinogen IX in the cytosol. Oxygen Independent coproporphyrinogen-III oxidase (EC 1.3.99.22), no gene assigned. MetaNetX MNXR1273.
- 3 Fumarate + Protoporphyrinogen IX => Protoporphyrin + 3 Succinate in the cytosol. protoporphyrinogen oxidase (anaerobic) (EC 1.3.3.4), no gene assigned. MetaNetX MNXR69778.
- ATP + Cob(I)yrinate a,c diamide + proton => Adenosyl cobyrinate diamide + triphosphate(5-) in the cytosol. cob(I)yrinic acid a,c-diamide adenosyltransferase (EC 2.5.1.17), encoded by 1200351.3.3068_30.peg. MetaNetX MNXR82082.
- N1-(5-Phospho-alpha-D-ribosyl)-5,6-dimethylbenzimidazole + Water => hydrogenphosphate + N1-(alpha-D-ribosyl)-5,6-dimethylbenzimidazole in the cytosol. alpha-ribazole 5-phosphate phosphatase (EC 3.1.3.-), encoded by BN50_RS08795 or BN50_RS10105. MetaNetX MNXR4671.
- S-Adenosyl-L-methionine + Uroporphyrinogen III <=> S-Adenosyl-L-homocysteine + proton + Precorrin 1 in the cytosol. S adenosyl L methionine uroporphyrinogen III C methyltransferase, encoded by BN50_RS14820. MetaNetX MNXR5475.
- S-Adenosyl-L-methionine + Precorrin 1 <=> S-Adenosyl-L-homocysteine + dihydrosirohydrochlorin in the cytosol. S adenosyl L methionine precorrin 1 C methyltransferase, encoded by BN50_RS14820. MetaNetX MNXR6043.
- dihydrosirohydrochlorin + Nicotinamide adenine dinucleotide => proton + Nicotinamide adenine dinucleotide - reduced + sirohydrochlorin in the cytosol. sirohydrochlorin dehydrogenase (NAD) (EC 1.3.1.76, 2.1.1.107), encoded by 1200351.3.2916_1_2.peg or 1200351.3.2916_1_2.peg. MetaNetX MNXR69898.
- Fe2+ + sirohydrochlorin => 3 proton + Siroheme in the cytosol. sirohydrochlorin ferrochelatase (EC 2.1.1.107, 1.3.1.76, 4.99.1.4), encoded by BN50_RS14820. MetaNetX MNXR69900.

Subsystem: Vitamin B12 metabolism